SRR9219822.asm1 (Gibbons-Lab/2021_microbiome_course_data): Folate Metabolism
Organism: an organism or community that the file does not name
17 reactions and 21 genes.
The model file names no subsystems; reactions are grouped by the subsystem or pathway that their identifiers have in BiGG, VMH, KEGG or MetaCyc, so a group may be only a fragment of its pathway.

- 2-Amino-4-hydroxy-6-(erythro-1,2,3-trihydroxypropyl)dihydropteridine triphosphate + 3 H2O -> Dihydroneopterin + 2 H+ + 3 Phosphate in the cytosol. Alkaline phosphatase  Dihydroneopterin (EC 3.1.3.1), encoded by k141_265_12 or k141_274_35.
- Folate + NADPH + H+ -> 7,8-Dihydrofolate + NADP+ in the cytosol. Folate reductase (EC 1.5.1.3), encoded by k141_306_63.
- Glycolaldehyde + H2O + NAD+ -> Glycolate + 2 H+ + NADH in the cytosol. Glycolaldehyde dehydrogenase (EC 1.2.1.21), encoded by k141_153_33 or k141_153_9 or k141_207_41 or k141_262_13 or k141_76_12.
- 2 Amino 4 hydroxy 6 hydroxymethyl 7 8 dihydropteridine + ATP -> 2 Amino 4 hydroxy 6 hydroxymethyl 7 8 dihydropteridine diphosphate + AMP + H+ in the cytosol. 2-amino-4-hydroxy-6-hydroxymethyldihydropteridine diphosphokinase, encoded by k141_149_8 or k141_34_9.
- 2 Amino 4 hydroxy 6 hydroxymethyl 7 8 dihydropteridine diphosphate + 4-Aminobenzoate -> Dihydropteroate + Diphosphate in the cytosol. Dihydropteroate synthase (EC 2.5.1.15), encoded by k141_149_8.
- 5-Formyltetrahydrofolate + H+ -> H2O + 5,10-Methenyltetrahydrofolate in the cytosol. Aminomethyltransferase (EC 2.1.2.10), encoded by k141_133_15 or k141_133_21.
- H2O + 5,10-Methenyltetrahydrofolate <-> 10-Formyltetrahydrofolate + H+ in the cytosol. Methenyltetrahydrofolate cyclohydrolase (EC 1.5.1.15, 3.5.4.9), encoded by k141_126_4.
- 10-Formyltetrahydrofolate + H2O -> Formate + H+ + 5,6,7,8-Tetrahydrofolate in the cytosol. Formyltetrahydrofolate deformylase (EC 3.5.1.10), encoded by k141_60_7.
- ATP + Formate + 5,6,7,8-Tetrahydrofolate -> 10-Formyltetrahydrofolate + ADP + Phosphate in the cytosol. Formate-tetrahydrofolate ligase (EC 6.3.4.3), encoded by k141_126_4.
- Glycine + NAD+ + 5,6,7,8-Tetrahydrofolate -> CO2 + 5,10-Methylenetetrahydrofolate + NADH + Ammonium in the cytosol. Glycine Cleavage System (EC 1.4.4.2, 1.8.1.4, 2.1.2.10), encoded by k141_133_22 or (k141_133_21 and k141_133_22 and k141_133_23 and k141_297_21).
- 5,10-Methylenetetrahydrofolate + NADP+ <-> 5,10-Methenyltetrahydrofolate + NADPH in the cytosol. Methylenetetrahydrofolate dehydrogenase (NADP) (EC 1.5.1.5), encoded by k141_126_4.
- H2O + 5,10-Methenyltetrahydrofolate -> 10-Formyltetrahydrofolate + H+ in the cytosol. Methenyltetrahydrofolate cyclohydrolase (EC 1.5.1.15, 3.5.4.9), encoded by k141_126_4.
- H2O + 5,10-Methenyltetrahydrofolate -> 5-Formyltetrahydrofolate + H+ in the cytosol. Tetrahydrofolate aminomethyltransferase (EC 2.1.2.10), encoded by k141_307_32.
- 5-Formyltetrahydrofolate + ATP -> ADP + 5,10-Methenyltetrahydrofolate + Phosphate in the cytosol. 5 formethyltetrahydrofolate cyclo ligase (EC 6.3.3.2), encoded by k141_133_15.
- 5,10-Methylenetetrahydrofolate + NAD+ -> 5,10-Methenyltetrahydrofolate + NADH in the cytosol. Methylenetetrahydrofolate dehydrogenase  NAD (EC 1.5.1.15), encoded by k141_126_4 or k141_57_1.
- 2 H+ + 5,10-Methylenetetrahydrofolate + NADH -> 5-Methyltetrahydrofolate + NAD+ in the cytosol. 5,10-methylenetetrahydrofolate reductase (NADH) (EC 1.5.1.20), encoded by k141_0_47.
- 2 H+ + 5,10-Methylenetetrahydrofolate + NADPH -> 5-Methyltetrahydrofolate + NADP+ in the cytosol. 5 10 methylenetetrahydrofolatereductase  NADPH (EC 1.5.1.20), encoded by k141_0_47 or k141_57_10.